One subsystem of AGORA2 Acinetobacter baumannii ABNIH3, a genome-scale metabolic model of Acinetobacter baumannii ABNIH3, version 2.01: 10 reactions and 9 genes.

1. Erythrose 4-phosphate dehydrogenase, EC 1.2.1.72
   D-Erythrose 4-phosphate + H2O + NAD+ <=> 4-Phospho-D-erythronate + 2 H+ + NADH  (cytosol)
   Genes: 992404.3.2442.peg
   MetaNetX MNXR1822

2. Erythronate 4-phosphate (4per) dehydrogenase, EC 1.1.1.290
   4-Phospho-D-erythronate + NAD+ <=> H+ + NADH + 2-Oxo-3-hydroxy-4-phosphobutanoate  (cytosol)
   Genes: 992404.3.1082_3.peg or 992404.3.1662_4.peg
   MetaNetX MNXR4160

3. O-Phospho-4-hydroxy-L-threonine:2-oxoglutarate aminotransferase, EC 2.6.1.52
   L-glutamate + 2-Oxo-3-hydroxy-4-phosphobutanoate <=> 2-Oxoglutarate + O-Phospho-4-hydroxy-L-threonine  (cytosol)
   Genes: 992404.3.1106.peg
   MetaNetX MNXR32039

4. 4-Hydroxy-L-threonine synthase, EC 4.2.3.1
   H2O + O-Phospho-4-hydroxy-L-threonine => 4-Hydroxy-L-threonine + phosphate  (cytosol)
   Genes: ABNIH3_RS38305
   MetaNetX MNXR239

5. NAD-dependent threonine 4-phosphate dehydrogenase, EC 1.1.1.262
   NAD+ + O-Phospho-4-hydroxy-L-threonine <=> 2-Amino-3-oxo-4-phosphonooxybutyrate + H+ + NADH  (cytosol)
   Genes: 992404.3.1403_6.peg
   MetaNetX MNXR85368

6. pyridoxine 5-phosphate synthase, EC 2.6.99.2
   3-Amino-2-oxopropyl phosphate + 1-deoxy-D-xylulose 5-phosphate => 2 H2O + H+ + Pyridoxine 5-phosphate + phosphate  (cytosol)
   Genes: 992404.3.1173.peg
   MetaNetX MNXR8716

7. Pyridoxine 5-Phosphate Oxidase, EC 1.4.3.5
   O2 + Pyridoxine 5-phosphate => Hydrogen peroxide + Pyridoxal 5-phosphate  (cytosol)
   Genes: 992404.3.3653.peg
   MetaNetX MNXR4138

8. pyridoxine 5-phosphate oxidase (anaerboic, EC 1.4.3.5
   NAD+ + Pyridoxine 5-phosphate => H+ + NADH + Pyridoxal 5-phosphate  (cytosol)

9. Pyridoxine biosynthesis glutamine amidotransferase, EC 2.4.2.-
   Glyceraldehyde 3-phosphate + L-glutamine + D-ribulose 5-phosphate(2-) => L-glutamate + 3 H2O + H+ + phosphate + Pyridoxal 5-phosphate  (cytosol)
   MetaNetX MNXR79873

10. Pyridoxamine 5-Phosphate Oxidase, EC 1.4.3.5
   H2O + O2 + Pyridoxamine 5-phosphate => Hydrogen peroxide + Ammonium + Pyridoxal 5-phosphate  (cytosol)
   Genes: ABNIH3_RS40165
   MetaNetX MNXR84084

Subsystem: Vitamin B6 metabolism